Pathway: Pentose phosphate pathway - Psychrobacter sp. AntiMn-1
KEGG pathway psya00030
Organism: Psychrobacter sp. AntiMn-1 (Prokaryotes > Bacteria > other Gammaproteobacteria > Psychrobacter)
Projected from a reference pathway through KEGG orthologs, so not all of it need apply to this organism.
Class: Metabolism > Carbohydrate metabolism

[Pentose phosphate pathway, non-oxidative phase, fructose-6P => ribose-5P (module M00007, complete in this genome)]
1) D-Fructose 6-phosphate + D-Glyceraldehyde 3-phosphate <=> D-Erythrose 4-phosphate + D-Xylulose 5-phosphate (R01067, EC 2.2.1.1). Catalysed by transketolase: AOT82_1120.
2) D-Erythrose 4-phosphate + D-Fructose 6-phosphate <=> Sedoheptulose 7-phosphate + D-Glyceraldehyde 3-phosphate. Sedoheptulose 7-phosphate + D-Glyceraldehyde 3-phosphate <=> D-Erythrose 4-phosphate + D-Fructose 6-phosphate (R08575, EC 2.2.1.2). Catalysed by transaldolase: AOT82_298.
3) Sedoheptulose 7-phosphate + D-Glyceraldehyde 3-phosphate <=> D-Ribose 5-phosphate + D-Xylulose 5-phosphate (R01641, EC 2.2.1.1). Catalysed by transketolase: AOT82_1120.
4) D-Xylulose 5-phosphate <=> D-Ribulose 5-phosphate. D-Ribulose 5-phosphate <=> D-Xylulose 5-phosphate (R01529, EC 5.1.3.1). Catalysed by ribulose-phosphate 3-epimerase: AOT82_2396.
5) D-Ribulose 5-phosphate <=> D-Ribose 5-phosphate. D-Ribose 5-phosphate <=> D-Ribulose 5-phosphate (R01056, EC 5.3.1.6). Catalysed by ribose 5-phosphate isomerase A: AOT82_536.

[Pentose phosphate pathway (Pentose phosphate cycle) (module M00004, partly present)]
1) beta-D-Glucose 6-phosphate => D-Glucono-1,5-lactone 6-phosphate. Reaction R02736 or R10907. No gene is listed for this step.
2) D-Glucono-1,5-lactone 6-phosphate => 6-Phospho-D-gluconate. Reaction R02035. No gene is listed for this step.
3) 6-Phospho-D-gluconate => D-Ribulose 5-phosphate. Reaction R01528 or R10221. No gene is listed for this step.
4) D-Ribulose 5-phosphate <=> D-Xylulose 5-phosphate. Reaction R01529 (AOT82_2396), as in step 4 of module M00007.
5) From the product of step 3: D-Ribulose 5-phosphate <=> D-Ribose 5-phosphate. Reaction R01056 (AOT82_536), as in step 5 of module M00007.
6) D-Ribose 5-phosphate + D-Xylulose 5-phosphate <=> Sedoheptulose 7-phosphate + D-Glyceraldehyde 3-phosphate. Reaction R01641 (AOT82_1120), as in step 3 of module M00007.
7) Sedoheptulose 7-phosphate + D-Glyceraldehyde 3-phosphate <=> D-Erythrose 4-phosphate + D-Fructose 6-phosphate. Reaction R08575 (AOT82_298), as in step 2 of module M00007.
8) D-Erythrose 4-phosphate + D-Xylulose 5-phosphate <=> D-Fructose 6-phosphate + D-Glyceraldehyde 3-phosphate. Reaction R01067 (AOT82_1120), as in step 1 of module M00007.
9) D-Fructose 6-phosphate <=> alpha-D-Glucose 6-phosphate. alpha-D-Glucose 6-phosphate <=> D-Fructose 6-phosphate (R13199, EC 5.3.1.9). Catalysed by glucose-6-phosphate isomerase: AOT82_1676.
10) alpha-D-Glucose 6-phosphate <=> beta-D-Glucose 6-phosphate (R02739, EC 5.3.1.9). Catalysed by glucose-6-phosphate isomerase: AOT82_1676.

[Further reactions]
D-Fructose 1,6-bisphosphate <=> D-Glyceraldehyde 3-phosphate. D-Fructose 1,6-bisphosphate <=> Glycerone phosphate + D-Glyceraldehyde 3-phosphate (R01068, EC 4.1.2.13). Catalysed by fructose-bisphosphate aldolase, class I: AOT82_1712; fructose-bisphosphate aldolase, class II: AOT82_916.
D-Ribose 5-phosphate <=> 5-Phospho-alpha-D-ribose 1-diphosphate. ATP + D-Ribose 5-phosphate <=> AMP + 5-Phospho-alpha-D-ribose 1-diphosphate (R01049, EC 2.7.6.1). Catalysed by ribose-phosphate pyrophosphokinase: AOT82_1597.
D-Fructose 1,6-bisphosphate => D-Fructose 6-phosphate. D-Fructose 1,6-bisphosphate + H2O <=> D-Fructose 6-phosphate + Orthophosphate (R00762, EC 3.1.3.11). Catalysed by fructose-1,6-bisphosphatase I: AOT82_2508.
alpha-D-Glucose 6-phosphate <=> beta-D-Fructose 6-phosphate (R02740, EC 5.3.1.9). Catalysed by glucose-6-phosphate isomerase: AOT82_1676.
alpha-D-Ribose 1-phosphate <=> D-Ribose 5-phosphate (R01057, EC 5.4.2.2). Catalysed by phosphomannomutase / phosphoglucomutase: AOT82_2558.
D-Glucose => D-Glucono-1,5-lactone. D-Glucose + Ubiquinone <=> D-Glucono-1,5-lactone + Ubiquinol (R06620, EC 1.1.5.2). Catalysed by quinoprotein glucose dehydrogenase: AOT82_235.

[Modules complete in this genome]
PRPP biosynthesis, ribose-5P => PRPP (M00005)
Pentose phosphate pathway, non-oxidative phase, fructose-6P => ribose-5P (M00007)
